B_fragilis_NCTC9343 (cumbof/muODE): GDP-mannose biosynthesis
Organism: an organism or community that the file does not name
8 reactions and 4 genes.

1. D-glucose-6-phosphate aldose-ketose-isomerase, EC 5.3.1.9
   D-glucose-6-phosphate <=> D-fructose-6-phosphate  (cytosol)
   Genes: NC_003228_3_3541 or NC_003228_3_78
   KEGG R00771; MetaNetX MNXR106678

2. D-mannose-6-phosphate aldose-ketose-isomerase, EC 5.3.1.8
   D-mannose-6-phosphate <=> D-fructose-6-phosphate  (cytosol)
   KEGG R00772; MetaNetX MNXR106679

3. beta-D-Glucose 6-phosphate ketol-isomerase, EC 5.3.1.9
   beta-D-Glucose 6-phosphate <=> D-fructose-6-phosphate  (cytosol)
   Genes: NC_003228_3_3541 or NC_003228_3_78

4. D-Mannose 6-phosphate 1,6-phosphomutase, EC 5.4.2.8
   D-mannose-6-phosphate <=> D-Mannose1-phosphate  (cytosol)
   Genes: NC_003228_3_1327
   KEGG R01818; MetaNetX MNXR101729

5. GTP:alpha-D-mannose-1-phosphate guanylyltransferase, EC 2.7.7.13
   GTP + D-Mannose1-phosphate => PPi + GDP-mannose  (cytosol)
   Genes: NC_003228_3_4055
   KEGG R00885; MetaNetX MNXR101375

6. alpha-D-Glucose 6-phosphate ketol-isomerase, EC 5.3.1.9
   D-glucose-6-phosphate <=> beta-D-Glucose 6-phosphate  (cytosol)
   Genes: NC_003228_3_3541 or NC_003228_3_78

7. D-mannose-6-phosphate aldose-ketose-isomerase, EC 5.3.1.8
   D-mannose-6-phosphate <=> 6-O-phosphonato-beta-D-fructofuranose  (cytosol)

8. alpha-D-Glucose 6-phosphate ketol-isomerase, EC 5.3.1.9
   6-O-phosphonato-alpha-D-glucopyranose <=> 6-O-phosphonato-beta-D-fructofuranose  (cytosol)
   Genes: NC_003228_3_3541 or NC_003228_3_78